Pinene, camphor and geraniol degradation - Burkholderia pseudomallei MSHR520
KEGG pathway bpsd00907
Organism: Burkholderia pseudomallei MSHR520 (Prokaryotes > Bacteria > Betaproteobacteria > Burkholderia)
Derived from the reference map by orthology, which does not show that the pathway is active here.
Class: Metabolism > Metabolism of terpenoids and polyketides

Reactions
  Geranoyl-CoA => 3-(4-Methylpent-3-en-1-yl)pent-2-enedioyl-CoA. ATP + Geranoyl-CoA + HCO3- <=> ADP + Orthophosphate + 3-(4-Methylpent-3-en-1-yl)pent-2-enedioyl-CoA (R03494, EC 6.4.1.5). Catalysed by geranyl-CoA carboxylase alpha subunit: BBX_4624; geranyl-CoA carboxylase beta subunit: BBX_4621.
  3-(4-Methylpent-3-en-1-yl)pent-2-enedioyl-CoA => 3-Hydroxy-3-(4-methylpent-3-en-1-yl)glutaryl-CoA. 3-Hydroxy-3-(4-methylpent-3-en-1-yl)glutaryl-CoA <=> 3-(4-Methylpent-3-en-1-yl)pent-2-enedioyl-CoA + H2O (R03493, EC 4.2.1.57). Catalysed by isohexenylglutaconyl-CoA hydratase: BBX_4623.
  3-Hydroxy-3-(4-methylpent-3-en-1-yl)glutaryl-CoA => 7-Methyl-3-oxo-6-octenoyl-CoA. 3-Hydroxy-3-(4-methylpent-3-en-1-yl)glutaryl-CoA <=> 7-Methyl-3-oxo-6-octenoyl-CoA + Acetate (R08090, EC 4.1.3.4). Catalysed by hydroxymethylglutaryl-CoA lyase: BBX_38.
  7-Methyl-3-oxo-6-octenoyl-CoA => 5-Methylhex-4-enoyl-CoA. 7-Methyl-3-oxo-6-octenoyl-CoA + CoA <=> 5-Methylhex-4-enoyl-CoA + Acetyl-CoA (R08091, EC 2.3.1.16). Catalysed by acetyl-CoA acyltransferase: BBX_1906, BBX_3301.
  (2E)-5-Methylhexa-2,4-dienoyl-CoA => 3-Hydroxy-5-methylhex-4-enoyl-CoA. (2E)-5-Methylhexa-2,4-dienoyl-CoA + H2O <=> 3-Hydroxy-5-methylhex-4-enoyl-CoA (R08093, EC 4.2.1.17). Catalysed by enoyl-CoA hydratase: BBX_773; 3-hydroxyacyl-CoA dehydrogenase / enoyl-CoA hydratase / 3-hydroxybutyryl-CoA epimerase: BBX_272.
  3-Hydroxy-5-methylhex-4-enoyl-CoA => 5-Methyl-3-oxo-4-hexenoyl-CoA. 3-Hydroxy-5-methylhex-4-enoyl-CoA + NAD+ <=> 5-Methyl-3-oxo-4-hexenoyl-CoA + NADH + H+ (R08094, EC 1.1.1.35). Catalysed by 3-hydroxyacyl-CoA dehydrogenase / enoyl-CoA hydratase / 3-hydroxybutyryl-CoA epimerase: BBX_272.
  5-Methyl-3-oxo-4-hexenoyl-CoA => 3-Methylcrotonyl-CoA. 5-Methyl-3-oxo-4-hexenoyl-CoA + CoA <=> 3-Methylcrotonyl-CoA + Acetyl-CoA (R08095, EC 2.3.1.16). Catalysed by acetyl-CoA acyltransferase: BBX_1906, BBX_3301.
  cis-2-Methyl-5-isopropylhexa-2,5-dienoyl-CoA => 3-Hydroxy-2,6-dimethyl-5-methylene-heptanoyl-CoA. cis-2-Methyl-5-isopropylhexa-2,5-dienoyl-CoA + H2O <=> 3-Hydroxy-2,6-dimethyl-5-methylene-heptanoyl-CoA (R06411, EC 4.2.1.17). Catalysed by enoyl-CoA hydratase: BBX_773; 3-hydroxyacyl-CoA dehydrogenase / enoyl-CoA hydratase / 3-hydroxybutyryl-CoA epimerase: BBX_272.
  trans-2-Methyl-5-isopropylhexa-2,5-dienoyl-CoA => 3-Hydroxy-2,6-dimethyl-5-methylene-heptanoyl-CoA. trans-2-Methyl-5-isopropylhexa-2,5-dienoyl-CoA + H2O <=> 3-Hydroxy-2,6-dimethyl-5-methylene-heptanoyl-CoA (R06412, EC 4.2.1.17). Catalysed by enoyl-CoA hydratase: BBX_773; 3-hydroxyacyl-CoA dehydrogenase / enoyl-CoA hydratase / 3-hydroxybutyryl-CoA epimerase: BBX_272.
  Links (R)-(+)-Citronellal and Citronellate. (R)-(+)-Citronellal + NAD+ + H2O <=> Citronellate + NADH + H+ (R08087, EC 1.2.1.-). Catalysed by citronellol/citronellal dehydrogenase: pecR (BBX_4620).
  Citronellyl-CoA => Geranoyl-CoA. Citronellyl-CoA + Acceptor <=> Geranoyl-CoA + Reduced acceptor (R08089, EC 1.3.99.-). Catalysed by citronellyl-CoA dehydrogenase: BBX_4622.
  Links (S)-(-)-Citronellal and Citronellate. (S)-(-)-Citronellal + NAD+ + H2O <=> Citronellate + NADH + H+ (R08096, EC 1.2.1.-). Catalysed by citronellol/citronellal dehydrogenase: pecR.
  Links beta-Citronellol and (R)-(+)-Citronellal. beta-Citronellol + NAD+ <=> (R)-(+)-Citronellal + NADH + H+ (R10125, EC 1.1.1.-). Catalysed by citronellol/citronellal dehydrogenase: pecR.
  Links (-)-Citronellol and (S)-(-)-Citronellal. (-)-Citronellol + NAD+ <=> (S)-(-)-Citronellal + NADH + H+ (R10126, EC 1.1.1.-). Catalysed by citronellol/citronellal dehydrogenase: pecR.
